myb71 (jotech/gapseq): menaquinol-8 biosynthesis
Organism: an organism or community that the file does not name
3 reactions and 1 gene.

- S-Adenosyl-L-methionine + Demethylphylloquinone → H+ + S-Adenosyl-homocysteine + Vitamin K1 in the cytosol. rxn04674 (EC 2.1.1.163), encoded by MYb71_1_2093.
- S-Adenosyl-L-methionine + 2-Demethylmenaquinol 8 → H+ + S-Adenosyl-homocysteine + Menaquinol 8 in the cytosol. S-adenosylmethione:2-demthylmenaquinole methyltransferase (menaquinone 8) (EC 2.1.1.163), encoded by MYb71_1_2093.
- S-Adenosyl-L-methionine + 2-[(2E,6E,10E,14E,18E)-3,7,11,15,19,23-hexamethyltetracosa-2,6,10,14,18,22-hexaen-1-yl]naphthalene-1,4-diol → H+ + S-Adenosyl-homocysteine + Menaquinol6 in the cytosol. RXN-9220 (EC 2.1.1.163), encoded by MYb71_1_2093.